Path2Models BMID000000142412: Linoleic acid metabolism
Organism: Singulisphaera acidiphila (strain ATCC BAA-1392 / DSM 18658 / VKM B-2454 / MOB10)
1 reaction and 1 gene.
The model assigns no subsystems; reactions are grouped by the KEGG pathway of their KEGG reaction, so a group may be only a fragment of its pathway. Arrows are two-way because the pipeline did not curate directions.

1. Linoleoyl-CoA,hydrogen-donor:oxygen oxidoreductase, EC 1.14.19.-, 1.14.19.3
   2 H2O + gamma-linolenate + an oxidized electron acceptor <=> AH2 + linoleate + dioxygen  (intracellular)
   Genes: Sinac_0398